Arginine and proline metabolism in Acidilobus saccharovorans (strain DSM 16705 / VKM B-2471 / 345-15)
Subsystem of Path2Models BMID000000141245, a genome-scale metabolic model of Acidilobus saccharovorans (strain DSM 16705 / VKM B-2471 / 345-15). It holds 32 reactions and 34 genes.
The model assigns no subsystems; reactions are grouped by the KEGG pathway of their KEGG reaction, so a group may be only a fragment of its pathway. Arrows are two-way because the pipeline did not curate directions.

reaction | equation | compartment | EC | gene rule | PMID
L-Glutamate:ammonia ligase (ADP-forming) | H(+) + L-glutamine zwitterion + ADP + phosphate <=> NH4(+) + ATP + L-glutamate | intracellular | 6.3.1.2 | glnA [ASAC_0124] or MetaCyc_GH9G_127_MONOMER | -
L-glutamate:NAD+ oxidoreductase (deaminating) | H2O + NAD(+) + L-glutamate <=> H(+) + NADH(2-) + NH4(+) + 2-oxoglutarate | intracellular | 1.4.1.2, 1.4.1.3, 1.4.1.4 | ASAC_RS06615 [ASAC_1304] or ASAC_RS03140 [ASAC_0616] or ASAC_RS04145 [ASAC_0828] or ASAC_RS07230 [ASAC_1426] | -
L-Glutamate:NADP+ oxidoreductase (deaminating) | H2O + NADP(+) + L-glutamate <=> H(+) + NH4(+) + 2-oxoglutarate + NADPH | intracellular | 1.4.1.13, 1.4.1.2, 1.4.1.3, 1.4.1.4 | ASAC_RS06615 [ASAC_1304] or ASAC_RS03140 [ASAC_0616] or ASAC_RS04145 [ASAC_0828] or ASAC_RS07230 [ASAC_1426] or MetaCyc_GH9G_1474_MONOMER or MetaCyc_GH9G_1349_MONOMER | -
L-erythro-4-hydroxyglutamate:2-oxoglutarate aminotransferase | 2-oxoglutarate + 4-hydroxy-L-glutamate(1-) <=> L-glutamate + D-4-hydroxy-2-oxoglutarate | intracellular | 2.6.1.1, 2.6.1.23 | ASAC_RS03140 [ASAC_0616] or ASAC_RS04145 [ASAC_0828] | -
D-Aspartate:2-oxoglutarate aminotransferase | 4-hydroxy-L-glutamate(1-) + oxaloacetate <=> D-4-hydroxy-2-oxoglutarate + D-aspartate(1-) | intracellular | 2.6.1.21 | ASAC_RS03140 [ASAC_0616] or ASAC_RS04145 [ASAC_0828] | -
(S)-1-pyrroline-5-carboxylate:NAD+ oxidoreductase | 2 H2O + (S)-1-pyrroline-5-carboxylate + NAD(+) <=> H(+) + NADH(2-) + L-glutamate | intracellular | 1.5.1.-, 1.5.1.12 | ASAC_RS03730 [ASAC_0743] | -
(S)-1-pyrroline-5-carboxylate:NADP+ oxidoreductase | 2 H2O + (S)-1-pyrroline-5-carboxylate + NADP(+) <=> H(+) + NADPH + L-glutamate | intracellular | 1.5.1.12 | ASAC_RS03730 [ASAC_0743] | -
L-Glutamate 5-semialdehyde:NAD+ oxidoreductase | H2O + L-glutamic 5-semialdehyde zwitterion + NAD(+) <=> 2 H(+) + NADH(2-) + L-glutamate | intracellular | 1.5.1.12 | ASAC_RS03730 [ASAC_0743] | -
L-Glutamine amidohydrolase | H2O + L-glutamine zwitterion <=> NH4(+) + L-glutamate | intracellular | 1.4.1.13, 1.4.7.1, 3.5.1.2, 3.5.1.38, 4.3.3.6, 6.3.5.4, 6.3.5.5 | glnA [ASAC_0124] or MetaCyc_GH9G_150_MONOMER or MetaCyc_GH9G_1474_MONOMER | -
ATP:carbamate phosphotransferase | 2 H(+) + carbamoyl phosphate(2-) + ADP <=> CO(2) + NH4(+) + ATP | intracellular | 2.7.2.2 | arcC [ASAC_0311] or MetaCyc_GH9G_323_MONOMER | -
S-adenosyl-L-methionine carboxy-lyase [(5-deoxy-5-adenosyl)(3-aminopropyl)methylsulfonium-forming] | H(+) + S-adenosyl-L-methionine <=> CO(2) + S-adenosylmethioninaminium | intracellular | 4.1.1.50 | speD [ASAC_0990] or speD [ASAC_1001] or MetaCyc_GH9G_1021_MONOMER or MetaCyc_GH9G_1032_MONOMER | -
S-adenosylmethioninamine:putrescine 3-aminopropyltransferase | H(+) + spermidine(3+) + 5'-S-methyl-5'-thioadenosine <=> putrescine + S-adenosylmethioninaminium | intracellular | 2.5.1.16 | speE [ASAC_1269] or MetaCyc_GH9G_1313_MONOMER | -
S-adenosylmethioninamine:spermidine 3-aminopropyltransferase | H(+) + 5'-S-methyl-5'-thioadenosine + spermine(4+) <=> spermidine(3+) + S-adenosylmethioninaminium | intracellular | 2.5.1.16, 2.5.1.22 | speE [ASAC_1269] | -
Agmatine amidinohydrolase | H2O + agmatinium(2+) <=> urea + putrescine | intracellular | 3.5.3.11 | speB [ASAC_0138] or ASAC_RS02930 [ASAC_0573] or MetaCyc_GH9G_141_MONOMER | -
L-Arginine amidinohydrolase | H2O + L-argininium(1+) <=> L-ornithinium(1+) + urea | intracellular | 3.5.3.1 | MetaCyc_GH9G_594_MONOMER | -
Carbamoyl-phosphate:L-ornithine carbamoyltransferase | H(+) + L-citrulline zwitterion + phosphate <=> L-ornithinium(1+) + carbamoyl phosphate(2-) | intracellular | 2.1.3.3 | argF [ASAC_0305] or MetaCyc_GH9G_317_MONOMER | -
Carbon-dioxide:ammonia ligase (ADP-forming,carbamate-phosphorylating) | 3 H(+) + carbamoyl phosphate(2-) + 2 ADP + phosphate <=> CO(2) + NH4(+) + H2O + 2 ATP | intracellular | 6.3.4.16 | arcC [ASAC_0311] | -
L-Proline:NAD+ 5-oxidoreductase | H(+) + H(+) + NADH(2-) + (S)-1-pyrroline-5-carboxylate <=> L-proline + NAD(+) | intracellular | 1.5.1.2, 1.5.99.8 | proC [ASAC_0037] | -
trans-4-Hydroxy-L-proline:NAD+ 5-oxidoreductase | H(+) + H(+) + NADH(2-) + 1-pyrroline-3-hydroxy-5-carboxylate <=> NAD(+) + trans-4-hydroxy-L-proline zwitterion | intracellular | 1.5.1.12, 1.5.1.2 | proC [ASAC_0037] | -
trans-4-Hydroxy-L-proline:NADP+ 5-oxidoreductase | H(+) + H(+) + NADPH + 1-pyrroline-3-hydroxy-5-carboxylate <=> NADP(+) + trans-4-hydroxy-L-proline zwitterion | intracellular | 1.5.1.12, 1.5.1.2 | proC [ASAC_0037] | -
trans-4-Hydroxy-L-proline:(acceptor) oxidoreductase | H(+) + FADH2 + 1-pyrroline-3-hydroxy-5-carboxylate <=> trans-4-hydroxy-L-proline zwitterion + FAD | intracellular | 1.5.-.-, 1.5.1.12, 1.5.99.8 | proC [ASAC_0037] | -
L-Proline:NADP+ 5-oxidoreductase | 2 H(+) + (S)-1-pyrroline-5-carboxylate + NADPH <=> L-proline + NADP(+) | intracellular | 1.5.1.2 | proC [ASAC_0037] or MetaCyc_GH9G_37_MONOMER | -
L-1-Pyrroline-3-hydroxy-5-carboxylate:NADP+ oxidoreductase | 2 H2O + NADP(+) + 1-pyrroline-3-hydroxy-5-carboxylate <=> H(+) + 4-hydroxy-L-glutamate(1-) + NADPH | intracellular | 1.5.1.12 | ASAC_RS03730 [ASAC_0743] | -
L-1-Pyrroline-3-hydroxy-5-carboxylate:NAD+ oxidoreductase | 2 H2O + NAD(+) + 1-pyrroline-3-hydroxy-5-carboxylate <=> H(+) + NADH(2-) + 4-hydroxy-L-glutamate(1-) | intracellular | 1.5.1.-, 1.5.1.12 | ASAC_RS03730 [ASAC_0743] | -
L-erythro-4-Hydroxyglutamate:NAD+ oxidoreductase | H2O + L-4-hydroxyglutamate semialdehyde + NAD(+) <=> 2 H(+) + NADH(2-) + 4-hydroxy-L-glutamate(1-) | intracellular | 1.5.1.12, 1.5.99.8 | ASAC_RS03730 [ASAC_0743] | -
N4-Acetylaminobutanal:NAD+ oxidoreductase | 2 H(+) + NADH(2-) + 4-acetamidobutanoate <=> 4-acetamidobutanal + H2O + NAD(+) | intracellular | 1.2.1.3 | MetaCyc_GH9G_765_MONOMER or MetaCyc_GH9G_804_MONOMER | -
L-proline:(acceptor) oxidoreductase | H(+) + AH2 + (S)-1-pyrroline-5-carboxylate <=> L-proline + an oxidized electron acceptor | intracellular | 1.5.99.8 | proC [ASAC_0037] | -
N-Methylimidazolidine-2,4-dione amidohydrolase (ATP-hydrolysing) | 2 H(+) + N-carbamoylsarcosinate + ADP + phosphate <=> N-methylhydantoin + 2 H2O + ATP | intracellular | 3.5.2.14 | ASAC_RS03225 [ASAC_0633] or ASAC_RS03230 [ASAC_0634] | -
Creatinine amidohydrolase | creatinine + H2O <=> creatine zwitterion | intracellular | 3.5.2.10 | ASAC_RS03195 [ASAC_0627] or ASAC_RS07555 [ASAC_1493] or MetaCyc_GH9G_649_MONOMER or MetaCyc_GH9G_1541_MONOMER | -
R03314 | H(+) + H2O + (S)-1-pyrroline-5-carboxylate <=> L-glutamic 5-semialdehyde zwitterion | intracellular | - | - | -
2-(Nomega-L-arginino)succinate arginine-lyase (fumarate-forming) | L-argininium(1+) + fumarate(2-) <=> (N(omega)-L-arginino)succinate(1-) | intracellular | 4.3.2.1 | MetaCyc_GH9G_558_MONOMER | -
L-Citrulline:L-aspartate ligase (AMP-forming) | H(+) + diphosphate(3-) + AMP + (N(omega)-L-arginino)succinate(1-) <=> L-citrulline zwitterion + ATP + L-aspartate(1-) | intracellular | 6.3.4.5 | - | -

Genes: arcC, MetaCyc_GH9G_323_MONOMER, ASAC_RS06615, ASAC_RS03140, ASAC_RS04145, ASAC_RS07230, MetaCyc_GH9G_1474_MONOMER, MetaCyc_GH9G_1349_MONOMER, glnA, MetaCyc_GH9G_127_MONOMER, ASAC_RS03730, speE, MetaCyc_GH9G_1313_MONOMER, speD, MetaCyc_GH9G_1021_MONOMER, MetaCyc_GH9G_1032_MONOMER, argF, MetaCyc_GH9G_317_MONOMER, proC, MetaCyc_GH9G_37_MONOMER, ASAC_RS03225, ASAC_RS03230, speB, ASAC_RS02930, MetaCyc_GH9G_141_MONOMER, ASAC_RS03195, ASAC_RS07555, MetaCyc_GH9G_649_MONOMER, MetaCyc_GH9G_1541_MONOMER, MetaCyc_GH9G_150_MONOMER, MetaCyc_GH9G_765_MONOMER, MetaCyc_GH9G_804_MONOMER, MetaCyc_GH9G_558_MONOMER, MetaCyc_GH9G_594_MONOMER